One subsystem of 2026097.4 (emmamglass/bacterialvaginosis_interactions), a genome-scale metabolic model of Bifidobacteriaceae bacterium VN002: 9 reactions and 7 genes.
The model file names no subsystems; reactions are grouped by the subsystem or pathway that their identifiers have in BiGG, VMH, KEGG or MetaCyc, so a group may be only a fragment of its pathway.
The model names genes by KEGG entries, such as tfr:BR63_04245. These are probably homologs, not this organism's own genes.

reaction | equation | compartment | EC | gene rule | PMID
(E)-4-hydroxy-3-methylbut-2-en-1-yl diphosphate reductase | 1-Hydroxy-2-methyl-2-butenyl 4-diphosphate + NADH + H+ -> DMAPP + H2O + NAD | cytosol | 1.17.1.2 | tfr:BR63_04245 | -
Isopentenylpyrophosphate Isomerase | Isopentenyldiphosphate <-> DMAPP | cytosol | 5.3.3.2 | gvg:HMPREF0421_21151 or piv:NCTC13079_01562 | -
(2E,6E)-farnesyl diphosphate synthetase | Isopentenyldiphosphate + DMAPP -> PPi + H+ + Geranyldiphosphate | cytosol | 2.5.1.1 | gvh:HMPREF9231_0947 | -
(2E,6E)-farnesyl diphosphate synthase | Geranyldiphosphate + Isopentenyldiphosphate -> Farnesyldiphosphate + PPi + H+ | cytosol | 2.5.1.10 | gvh:HMPREF9231_0947 | -
Trans,Trans-Farnesyl-Diphosphate:Isopentenyl-Diphosphate Farnesyltranstransferase | Isopentenyldiphosphate + Farnesyldiphosphate -> Geranylgeranyl diphosphate + PPi + H+ | cytosol | 2.5.1.29 | gvh:HMPREF9231_0947 | -
(E)-4-hydroxy-3-methylbut-2-en-1-yl diphosphate reductase | NADPH + H+ + 1-Hydroxy-2-methyl-2-butenyl 4-diphosphate -> Isopentenyldiphosphate + H2O + NADP | cytosol | 1.17.1.2 | tfr:BR63_04245 | -
Di-Trans,Poly-Cis-Decaprenyl-Diphosphate:Isopentenyl-Diphosphate | trans,trans,cis-Geranylgeranyl diphosphate + 7 Isopentenyldiphosphate -> 7 PPi + 7 H+ + Bactoprenyl diphosphate | cytosol | 2.5.1.31 | gvg:HMPREF0421_20508 | -
Hydroxymethylglutaryl-Coa Reductase | Mevalonic acid + 2 NAD + CoA <-> 2 NADH + 2 H+ + HMG-CoA | cytosol | 1.1.1.88 | gvg:HMPREF0421_21108 | -
Atp:(R)-5-Diphosphomevalonate Carboxy-Lyase (Adding Atp; Isopentenyl-Diphosphate-Forming) | 5-diphosphomevalonate + ATP -> Isopentenyldiphosphate + ADP + Phosphate + CO2 | cytosol | 4.1.1.33 | gvg:HMPREF0421_21152 | -

Genes: tfr:BR63_04245, gvg:HMPREF0421_20508, gvg:HMPREF0421_21151, piv:NCTC13079_01562, gvg:HMPREF0421_21108, gvg:HMPREF0421_21152, gvh:HMPREF9231_0947

Subsystem: Terpenoid backbone biosynthesis